Peptidoglycan biosynthesis in Pseudomonas aeruginosa PAO1
Subsystem of iPAE1146 (sybirg/S12_gem), a genome-scale metabolic model of Pseudomonas aeruginosa PAO1. It holds 8 reactions and 6 genes.

1. undecaprenol kinase (rxn03900), EC 2.7.1.66
   ATP + Undecaprenol <-> ADP + Undecaprenylphosphate  (cytoplasm)
   Genes: bacA [PA1959]

2. phospho-N-acetylmuramoyl-pentapeptide-transferase (meso-2,6-diaminopimelate) (rxn03904), EC 2.7.8.13
   Undecaprenylphosphate + UDP-N-acetylmuramoyl-L-alanyl-D-glutamyl-6-carboxy-L-lysyl-D-alanyl- D-alanine <-> UMP + Undecaprenyl-diphospho-N-acetylmuramoyl-L-alanyl-D-glutamyl-meso-2-6-diaminopimeloyl-D-alanyl-D-alanine  (cytoplasm)
   Genes: mraY [PA4415]

3. UDP-N-acetylglucosamine-N-acetylmuramyl-(pentapeptide)pyrophosphoryl-undecaprenol N-acetylglucosamine transferase (rxn03408), EC 2.4.1.227
   UDP-N-acetylglucosamine + Undecaprenyl-diphospho-N-acetylmuramoyl-L-alanyl-D-glutamyl-meso-2-6-diaminopimeloyl-D-alanyl-D-alanine <-> UDP + Undecaprenyl-diphospho-N-acetylmuramoyl--N-acetylglucosamine-L-ala-D-glu-meso-2-6-diaminopimeloyl-D-ala-D-ala  (cytoplasm)
   Genes: murG [PA4412]

4. Peptidoglycan subunit synthesis (rxn10199)
   Undecaprenyl-diphospho-N-acetylmuramoyl--N-acetylglucosamine-L-ala-D-glu-meso-2-6-diaminopimeloyl-D-ala-D-ala <-> Bactoprenyl diphosphate + Peptidoglycan polymer (n subunits)  (cytoplasm)
   Genes: pbpA [PA4003]

5. undecaprenyl-diphosphatase (rxn03901), EC 3.6.1.27
   H2O + Bactoprenyl diphosphate -> H+ + Phosphate + Undecaprenylphosphate  (cytoplasm)
   Genes: bacA [PA1959]

6. Peptidoglycan subunit synthesis (rxn10076)
   Undecaprenyl-diphospho-N-acetylmuramoyl--N-acetylglucosamine-L-ala-D-glu-meso-2-6-diaminopimeloyl-D-ala-D-ala -> Bactoprenyl diphosphate + PeptidoglycansubunitofEscherichiacoli  (cytoplasm)

7. UDP-N-acetylmuramoyl-L-alanyl-D-glutamate synthetase (rxn02008), EC 6.3.2.9
   ATP + D-Glutamate + UDP-N-acetylmuramoyl-L-alanine -> H+ + Phosphate + ADP + UDP-N-acetylmuramoyl-L-alanyl-D-glutamate  (cytoplasm)
   Genes: murD [PA4414]

8. UDP-N-acetylmuramoyl-L-alanyl-D-glutamyl-meso-2,6-diaminopimelate synthetase (rxn02011), EC 6.3.2.13
   ATP + UDP-N-acetylmuramoyl-L-alanyl-D-glutamate + meso-2,6-Diaminopimelate -> H+ + Phosphate + ADP + UDP-N-acetylmuramoyl-L-alanyl-D-gamma-glutamyl-meso-2-6-diaminopimelate  (cytoplasm)
   Genes: murE [PA4417]

Genes: bacA, pbpA, murG, murD, mraY, murE